A KEGG organism pathway
Organism: Rhodococcus sp. RDE2 (Prokaryotes > Bacteria > Actinomycetota > Rhodococcus)
The steps and any description are KEGG's general ones. This genome's genes are matched to them by orthology.
Only part of this genome's gene assignments is listed here.

## Reactions
- Benzaldehyde => Benzoate. Benzaldehyde + NAD+ + H2O <=> Benzoate + NADH + H+ (R01419, EC 1.2.1.28). Catalysed by benzaldehyde dehydrogenase (NAD): RDE2_12520.
- 3-Hydroxybenzaldehyde => 3-Hydroxybenzoate. 3-Hydroxybenzaldehyde + NAD+ + H2O <=> 3-Hydroxybenzoate + NADH + H+ (R07667, EC 1.2.1.28). Catalysed by benzaldehyde dehydrogenase (NAD): RDE2_12520.
- 4-Hydroxybenzaldehyde => 4-Hydroxybenzoate. 4-Hydroxybenzaldehyde + NAD+ + H2O <=> 4-Hydroxybenzoate + NADH + H+ (R01293, EC 1.2.1.28). Catalysed by benzaldehyde dehydrogenase (NAD): RDE2_12520.
- 4-Methylcatechol => 3-Methyl-cis,cis-hexadienedioate. 4-Methylcatechol + Oxygen <=> 3-Methyl-cis,cis-hexadienedioate (R05299, EC 1.13.11.1). Catalysed by catechol 1,2-dioxygenase: RDE2_47600.
- 3-Methyl-cis,cis-hexadienedioate => 4-Methylmuconolactone. 4-Methylmuconolactone <=> 3-Methyl-cis,cis-hexadienedioate (R05300, EC 5.5.1.1). Catalysed by muconate cycloisomerase: RDE2_47590.
- 3-Methyl-cis,cis-hexadienedioate <=> 3-Methylmuconolactone (R09229, EC 5.5.1.1). Catalysed by muconate cycloisomerase: RDE2_47590.
- 3-Chloro-2-methyldienelactone => 3-Chloro-2-methylmaleylacetate. 3-Chloro-2-methyldienelactone + H2O <=> 3-Chloro-2-methylmaleylacetate (R09220, EC 3.1.1.45). Catalysed by carboxymethylenebutenolidase: RDE2_42990.
- 2-Chloro-5-methyl-cis-dienelactone => 2-Chloro-5-methylmaleylacetate. 2-Chloro-5-methyl-cis-dienelactone + H2O <=> 2-Chloro-5-methylmaleylacetate (R09222, EC 3.1.1.45). Catalysed by carboxymethylenebutenolidase: RDE2_42990.
- 2-Chloro-5-methylmaleylacetate => 5-Methylmaleylacetate. 2-Chloro-5-methylmaleylacetate + NADH + H+ <=> 5-Methylmaleylacetate + NAD+ + Hydrochloric acid (R09223, EC 1.3.1.32). Catalysed by maleylacetate reductase: macA (RDE2_11030).
- 5-Methylmaleylacetate => 2-Methyl-3-oxoadipate. 5-Methylmaleylacetate + NADH + H+ <=> 2-Methyl-3-oxoadipate + NAD+ (R09224, EC 1.3.1.32). Catalysed by maleylacetate reductase: macA.

The pathway described above: Toluene degradation - Rhodococcus sp. RDE2
KEGG pathway rhrd00623
Class: Metabolism > Xenobiotics biodegradation and metabolism
